One subsystem of Enterobacter-Hormaechei (paromita98/RECONSTRUCTION-OF-GENOME-SCALE-METABOLIC-MODEL), a genome-scale metabolic model of Enterobacter hormaechei: 17 reactions and 4 genes.

1. ATP:2'-deoxy-5-hydroxymethylcytidine-5'-diphosphate phosphotransferase, EC 2.7.4.6
   ATP + 2'-Deoxy-5-hydroxymethylcytidine-5'-diphosphate <-> ADP + 2'-Deoxy-5-hydroxymethylcytidine-5'-triphosphate  (cytosol)
   Genes: NZ_CP035385_1_3458865_3458437
   KEGG R00139; MetaNetX MNXR106405

2. ATP:UDP phosphotransferase, EC 2.7.4.6
   ATP + UDP <-> ADP + UTP  (cytosol)
   Genes: NZ_CP035385_1_3458865_3458437
   KEGG R00156; MetaNetX MNXR101935

3. UTP:ammonia ligase(ADP-forming), EC 6.3.4.2
   NH3 + ATP + UTP -> Phosphate + 2 H+ + ADP + CTP  (cytosol)
   Genes: NZ_CP035385_1_3717362_3715740
   KEGG R00571; MetaNetX MNXR96944

4. ATP:CDP phosphotransferase, EC 2.7.4.6
   ATP + CDP <-> ADP + CTP  (cytosol)
   Genes: NZ_CP035385_1_3458865_3458437
   KEGG R00570; MetaNetX MNXR101936

5. UTP:L-glutamine amido-ligase (ADP-forming), EC 6.3.4.2
   H2O + ATP + L-Glutamine + UTP -> Phosphate + 2 H+ + ADP + L-Glutamate + CTP  (cytosol)
   Genes: NZ_CP035385_1_3717362_3715740
   KEGG R00573; MetaNetX MNXR96945

6. ATP:UMP phosphotransferase, EC 2.7.4.22, 2.7.4.14, 2.7.4.5
   H+ + ATP + UMP <-> ADP + UDP  (cytosol)
   Genes: NZ_CP035385_1_817985_818704
   KEGG R00158; MetaNetX MNXR105118

7. ATP:GDP phosphotransferase, EC 2.7.4.6
   ATP + GDP <-> ADP + GTP  (cytosol)
   Genes: NZ_CP035385_1_3458865_3458437
   KEGG R00330; MetaNetX MNXR96119

8. ATP:nucleoside-diphosphate phosphotransferase, EC 2.7.4.6
   ATP + NDP <-> ADP + NTP  (cytosol)
   Genes: NZ_CP035385_1_3458865_3458437
   KEGG R00331; MetaNetX MNXR106478

9. ATP:CMP phosphotransferase, EC 2.7.4.22, 2.7.4.14, 2.7.4.5
   H+ + ATP + CMP -> ADP + CDP  (cytosol)
   Genes: NZ_CP035385_1_1557378_1558049 or NZ_CP035385_1_817985_818704
   KEGG R00512; MetaNetX MNXR97047

10. ATP:IDP phosphotransferase, EC 2.7.4.6
   ATP + IDP <-> ADP + ITP  (cytosol)
   Genes: NZ_CP035385_1_3458865_3458437
   KEGG R00722; MetaNetX MNXR101941

11. ATP:dADP phosphotransferase, EC 2.7.4.6
   ATP + dADP <-> ADP + dATP  (cytosol)
   Genes: NZ_CP035385_1_3458865_3458437
   KEGG R01137; MetaNetX MNXR101940

12. ATP:dCMP phosphotransferase, EC 2.7.4.22, 2.7.4.14, 2.7.4.5
   H+ + ATP + dCMP <-> ADP + dCDP  (cytosol)
   Genes: NZ_CP035385_1_1557378_1558049 or NZ_CP035385_1_817985_818704
   KEGG R01665; MetaNetX MNXR97053

13. ATP:dCDP phosphotransferase, EC 2.7.4.6
   ATP + dCDP <-> ADP + dCTP  (cytosol)
   Genes: NZ_CP035385_1_3458865_3458437
   KEGG R02326; MetaNetX MNXR101939

14. ATP:dGDP phosphotransferase, EC 2.7.4.6
   ATP + dGDP <-> ADP + dGTP  (cytosol)
   Genes: NZ_CP035385_1_3458865_3458437
   KEGG R01857; MetaNetX MNXR96118

15. ATP:dTDP phosphotransferase, EC 2.7.4.6
   ATP + dTDP <-> ADP + TTP  (cytosol)
   Genes: NZ_CP035385_1_3458865_3458437
   KEGG R02093; MetaNetX MNXR101937

16. ATP:dUDP phosphotransferase, EC 2.7.4.6
   ATP + dUDP <-> ADP + dUTP  (cytosol)
   Genes: NZ_CP035385_1_3458865_3458437
   KEGG R02331; MetaNetX MNXR101938

17. ATP:dIDP phosphotransferase, EC 2.7.4.6
   ATP + dIDP <-> ADP + dITP  (cytosol)
   Genes: NZ_CP035385_1_3458865_3458437
   KEGG R03530; MetaNetX MNXR101934

Genes: NZ_CP035385_1_3458865_3458437, NZ_CP035385_1_817985_818704, NZ_CP035385_1_1557378_1558049, NZ_CP035385_1_3717362_3715740

Subsystem: UTP and CTP de novo biosynthesis